Citric Acid Cycle in Klebsiella pneumoniae subsp. pneumoniae MGH 78578
Subsystem of Published model iYL1228, a genome-scale metabolic model of Klebsiella pneumoniae subsp. pneumoniae MGH 78578. It holds 13 reactions and 21 genes.
The model file names no subsystems; reactions are grouped by the subsystem or pathway that their identifiers have in BiGG, VMH, KEGG or MetaCyc, so a group may be only a fragment of its pathway.

1. fumarate reductase, EC 1.3.99.1
   2-Demethylmenaquinol 8 + Fumarate -> 2-Demethylmenaquinone 8 + Succinate  (cytoplasm)
   Genes: KPN_04552 and KPN_04550 and KPN_04551 and KPN_04553

2. succinyl-CoA synthetase (ADP-forming), EC 6.2.1.5
   ATP + CoA + Succinate <-> ADP + Phosphate + Succinyl-CoA  (cytoplasm)
   Genes: KPN_00734 and KPN_00735

3. fumarase, EC 4.2.1.2
   Fumarate + H2O <-> L-Malate  (cytoplasm)
   Genes: KPN_01516 or KPN_01517

4. malate dehydrogenase, EC 1.1.1.299, 1.1.1.37
   L-Malate + NAD+ <-> H+ + NADH + Oxaloacetate  (cytoplasm)
   Genes: KPN_03644

5. citrate synthase, EC 2.3.3.1, 2.3.3.16, 2.3.3.3
   Acetyl-CoA + H2O + Oxaloacetate -> Citrate + CoA + H+  (cytoplasm)
   Genes: KPN_00727

6. aconitase (half-reaction A, Citrate hydro-lyase), EC 4.2.1.3
   Citrate <-> cis-Aconitate + H2O  (cytoplasm)
   Genes: KPN_00124 or KPN_01272

7. aconitase (half-reaction B, Isocitrate hydro-lyase), EC 4.2.1.3
   cis-Aconitate + H2O <-> Isocitrate  (cytoplasm)
   Genes: KPN_00124 or KPN_01272

8. isocitrate dehydrogenase (NADP), EC 1.1.1.42
   Isocitrate + NADP+ <-> 2-Oxoglutarate + CO2 + NADPH  (cytoplasm)
   Genes: KPN_01144

9. 2-Oxogluterate dehydrogenase, EC 1.2.1.52, 1.2.4.2, 1.8.1.4
   2-Oxoglutarate + CoA + NAD+ -> CO2 + NADH + Succinyl-CoA  (cytoplasm)
   Genes: KPN_00732 and KPN_00120 and KPN_00733

10. Citrate lyase, EC 4.1.3.6
   Citrate -> Acetate + Oxaloacetate  (cytoplasm)
   Genes: KPN_00056 and KPN_00037 and KPN_00035 and KPN_00036

11. Malate dehydrogenase (ubiquinone 8 as acceptor)
   L-Malate + Ubiquinone-8 -> Oxaloacetate + Ubiquinol-8  (cytoplasm)
   Genes: KPN_02629

12. Malate dehydrogenase (menaquinone 8 as acceptor)
   L-Malate + Menaquinone 8 -> Menaquinol 8 + Oxaloacetate  (cytoplasm)
   Genes: KPN_02629

13. fumarate reductase
   Fumarate + Menaquinol 8 -> Menaquinone 8 + Succinate  (cytoplasm)
   Genes: KPN_04552 and KPN_04551 and KPN_04550 and KPN_04553

Genes: KPN_00124, KPN_01272, KPN_00732, KPN_00120, KPN_00733, KPN_00056, KPN_00037, KPN_00035, KPN_00036, KPN_00727, KPN_04552, KPN_04551, KPN_04550, KPN_04553, KPN_01516, KPN_01517, KPN_01144, KPN_03644, KPN_02629, KPN_00734, KPN_00735